Organism: Homo sapiens
Category: Metabolic

## Description
A triglyceride (TG, triacylglycerol, TAG, or triacylglyceride) is an ester derived from glycerol and three fatty acids. Triglycerides are the main constituents of body fat in humans and other animals, as well as vegetable fat. They are also present in the blood to enable the bidirectional transference of adipose fat and blood glucose from the liver, and are a major component of human skin oils. (Wikipedia) De novo biosynthesis of triglycerides is also known as the phosphatidic acid pathway, and it is mainly associated with the liver and adipose tissue. All membrane-localized enzymes are coloured dark green in the image. First, dihydroxyacetone phosphate (or glycerone phosphate) from glycolysis is used by the cytosolic enzyme glycerol-3-phosphate dehydrogenase [NAD(+)] to synthesize sn-glycerol 3-phosphate. Second, the mitochondrial outer membrane enzyme glycerol-3-phosphate acyltransferase esterifies an acyl-group to the sn-1 position of sn-glycerol 3-phosphate to form 1-acyl-sn-glycerol 3-phosphate (lysophosphatidic acid or LPA). The next three steps are localized to the endoplasmic reticulum membrane. The enzyme 1-acyl-sn-glycerol-3-phosphate acyltransferase converts LPA into phosphatidic acid (1,2-diacyl-sn-glycerol 3-phosphate) by esterifying an acyl-group to the sn-2 position of the glycerol backbone. Next, magnesium-dependent phosphatidate phosphatase catalyzes the conversion of phosphatidic acid into diacylglycerol. Last, the enzyme diacylglycerol O-acyltransferase synthesizes triacylglycerol from diacylglycerol and a fatty acyl-CoA.

## Reactions and transport
1. NADH + Dihydroxyacetone phosphate + Hydrogen Ion => NAD + Glycerol 3-phosphate; catalysed by Glycerol-3-phosphate dehydrogenase [NAD(+)], cytoplasmic (GPD1)
2. Octanoyl-CoA + Glycerol 3-phosphate => Coenzyme A + LPA(8:0/0:0); catalysed by Glycerol-3-phosphate acyltransferase 1, mitochondrial (GPAM)
3. LPA(8:0/0:0) + Palmityl-CoA => Coenzyme A + PA(8:0/16:0); catalysed by 1-acyl-sn-glycerol-3-phosphate acyltransferase alpha (AGPAT1)
4. Water + PA(8:0/16:0) => DG(8:0/16:0/0:0) + Phosphate; catalysed by Phosphatidate phosphatase LPIN1 (LPIN1)
5. Isoeicosanoyl-CoA + DG(8:0/16:0/0:0) => Coenzyme A + TG(8:0/16:0/i-20:0); catalysed by Diacylglycerol O-acyltransferase 1 (DGAT1)

## Linked pathways
Glycolysis via Dihydroxyacetone phosphate

## Proteins
Glycerol-3-phosphate acyltransferase 1, mitochondrial (GPAM, Q9HCL2); Glycerol-3-phosphate dehydrogenase [NAD(+)], cytoplasmic (GPD1, P21695); 1-acyl-sn-glycerol-3-phosphate acyltransferase alpha (AGPAT1, Q99943); Diacylglycerol O-acyltransferase 1 (DGAT1, O75907); Phosphatidate phosphatase LPIN1 (LPIN1, Q14693)

## Metabolites
Coenzyme A; DG(8:0/16:0/0:0); Dihydroxyacetone phosphate; Glycerol 3-phosphate; Hydrogen Ion; Isoeicosanoyl-CoA; LPA(8:0/0:0); NAD; NADH; Octanoyl-CoA; PA(8:0/16:0); Palmityl-CoA; Phosphate; TG(8:0/16:0/i-20:0); Water

## References
PMID 18238778, PMID 21873652, PMID 16214399, PMID 8944226, PMID 24549054, PMID 7772607, PMID 14702039, PMID 17974005

Pathway: De Novo Triacylglycerol Biosynthesis TG(8:0/16:0/i-20:0) (SMP0037249, PW038152)